One subsystem of iCN718 strain model 470.1576, a genome-scale metabolic model of Acinetobacter baumannii strain 470.1576: 7 reactions and 30 genes.

1. NADH dehydrogenase (ubiquinone-8 )
   H+ + NADH + Ubiquinone-8 -> NAD+ + Ubiquinol-8  (cytosol)
   Genes: (ABAYE3048 and ABAYE3049 and ABAYE3050 and ABAYE3051 and ABAYE3052 and ABAYE3053 and ABAYE3054 and ABAYE3055 and ABAYE3056 and ABAYE3057 and ABAYE3058 and ABAYE3059 and ABAYE3060) and (ABAYE0977 or ABAYE1736)

2. NADH dehydrogenase (menaquinone-8 & 0 protons)
   H+ + Menaquinone 8 + NADH -> Menaquinol 8 + NAD+  (cytosol)
   Genes: (ABAYE3048 and ABAYE3049 and ABAYE3050 and ABAYE3051 and ABAYE3052 and ABAYE3053 and ABAYE3054 and ABAYE3055 and ABAYE3056 and ABAYE3057 and ABAYE3058 and ABAYE3059 and ABAYE3060) and (ABAYE0977 or ABAYE1736)

3. NADH dehydrogenase (demethylmenaquinone-8 & 0 protons)
   2-Demethylmenaquinone 8 + H+ + NADH -> 2-Demethylmenaquinol 8 + NAD+  (cytosol)
   Genes: (ABAYE3048 and ABAYE3049 and ABAYE3050 and ABAYE3051 and ABAYE3052 and ABAYE3053 and ABAYE3054 and ABAYE3055 and ABAYE3056 and ABAYE3057 and ABAYE3058 and ABAYE3059 and ABAYE3060) and (ABAYE0977 or ABAYE1736)

4. Succinate dehyrdogenase
   FADH2 + Ubiquinone-8 -> FAD + Ubiquinol-8  (cytosol)
   Genes: ABAYE0774 and ABAYE0775 and ABAYE0776 and sdhB [ABAYE0777]

5. Cytochrome oxidase bd (ubiquinol-8: 2 protons)
   2 H+ [cytosol] + 0.5 O2 [cytosol] + Ubiquinol-8 [cytosol] -> H2O [cytosol] + 2 H+ [extracellular space] + Ubiquinone-8 [cytosol]
   Genes: ABAYE1385 and ABAYE1386 and ABAYE1387 and ABAYE1388 and ABAYE1389 and ((ABAYE1636 and ABAYE1637) or (ABAYE2219 and ABAYE2220))

6. Inorganic diphosphatase, EC 3.6.1.1
   H2O + Diphosphate -> H+ + 2 Phosphate  (cytosol)
   Genes: ABAYE3675

7. Polyphosphate kinase
   ATP C10H12N5O13P3 + Phosphate <-> ADP C10H12N5O10P2 + Diphosphate  (cytosol)
   Genes: ABAYE2803

Genes: ABAYE3048, ABAYE3049, ABAYE3050, ABAYE3051, ABAYE3052, ABAYE3053, ABAYE3054, ABAYE3055, ABAYE3056, ABAYE3057, ABAYE3058, ABAYE3059, ABAYE3060, ABAYE0977, ABAYE1736, ABAYE0774, ABAYE0775, ABAYE0776, sdhB, ABAYE1385, ABAYE1386, ABAYE1387, ABAYE1388, ABAYE1389, ABAYE1636, ABAYE1637, ABAYE2219, ABAYE2220, ABAYE3675, ABAYE2803

Subsystem: Oxidative phosphorylation